Pyrimidine catabolism in Homo sapiens
Subsystem of naiveB_SpecificModel_IMAT (HelikarLab/COMO), a genome-scale metabolic model of Homo sapiens. It holds 7 reactions and 5 genes.

reaction | equation | compartment | EC | gene rule | PMID
Dihydrouracil Dehydrogenase (NADP) | NADP+ + 5,6-Dihydrouracil <=> H+ + NADPH + Uracil | cytosol | 1.3.1.2 | DPYD | 1512248, 8221682
Pyrimidine-Nucleoside Phosphorylase (Uracil) | Orthophosphate + Uridine <=> Uracil + Alpha-D-Ribose 1-Phosphate | cytosol | 2.4.2.2 | UPP1 or UPP2 | 11278417, 12084455, 12849978, 7488099
5, 6-Dihydrouracil:NAD+ Oxidoreductase | NAD+ + 5,6-Dihydrouracil => H+ + NADH + Uracil | cytosol | 1.3.1.1 | - | 1260500
ATP:Deoxycitidine 5-Phosphotransferase | ATP + Deoxycytidine => H+ + ADP + Deoxycytidylic Acid | cytosol | 2.7.1.74 | DCK | 12036920, 1657002, 213049, 8399394, 9342341, 9593124
DCMP Deaminase | H2O + H+ + Deoxycytidylic Acid <=> Ammonium + Deoxyuridine-5'-Monophosphate | cytosol | 3.5.4.12 | DCTD | 7642519, 7685356
Dihydrothymin Dehydrogenase (NADP) | NADP+ + 5,6-Dihydrothymine <=> H+ + NADPH + Thymine | cytosol | 1.3.1.2 | DPYD | 1512248, 8221682
5, 6-Dihydrothymine:NAD+ Oxidoreductase | H+ + NADH + Thymine => NAD+ + 5,6-Dihydrothymine | cytosol | 1.3.1.1 | - | 1260500, 8615641